Nitrogen metabolism - Parageobacillus thermoglucosidasius DSM 2542
KEGG pathway ptl00910
Organism: Parageobacillus thermoglucosidasius DSM 2542 (Prokaryotes > Bacteria > Bacilli > Parageobacillus)
Genes are placed on KEGG's reference pathway by orthology. The organism may not use every step.
Class: Metabolism > Energy metabolism

The biological process of the nitrogen cycle is a complex interplay among different microorganisms catalyzing different reactions, where nitrogen is found in various oxidation states ranging from +5 in nitrate to -3 in ammonia. The core nitrogen cycle involves four reduction pathways and two oxidation pathways. Nitrogen fixation is the process of reducing atmospheric molecular nitrogen to ammonia, a biologically useful reduced form incorporated into amino acids and other vital compounds. The ability of fixing atmospheric nitrogen by the nitrogenase enzyme complex is present in restricted prokaryotes (diazotrophs). The other reduction pathways are assimilatory nitrate reduction and dissimilatory nitrate reduction both for conversion to ammonia, and denitrification. Denitrification is a respiration in which nitrate or nitrite is reduced as a terminal electron acceptor under low oxygen or anoxic conditions, producing gaseous nitrogen compounds (N2, NO and N2O) to the atmosphere. The two oxidation pathways are nitrification and anaerobic ammonium oxidation (anammox). Nitrification is the oxidation of ammonia (NH3) with oxygen into nitrite followed by the oxidation of nitrite into nitrate. The first step is performed by ammonia-oxidizing microorganisms (e.g., Nitrosomonas and Nitrosococcus) and the second step by nitrite-oxidizing microorganisms (e.g., Nitrobacter). Anammox is a biochemical process of oxidizing ammonium (NH4+) into dinitrogen gas (N2) using nitrite as an electron acceptor. It occurs in the anammoxosome, a membrane bound compartment inside the cytoplasm, of anammox bacteria (e.g., Planctomycetes).

Denitrification, nitrate => nitrogen (module M00529, partly present)
1. Nitrate <=> Nitrite. Nitrite + Acceptor + H2O <=> Nitrate + Reduced acceptor (R00798, EC 1.7.99.-). Catalysed by nitrate reductase / nitrite oxidoreductase, alpha subunit: narZ (AOT13_11785); nitrate reductase / nitrite oxidoreductase, beta subunit: narH (AOT13_11780); nitrate reductase gamma subunit: AOT13_11770.
2. Nitrite => Nitric oxide. Nitric oxide + H2O + Ferricytochrome c <=> Nitrite + Ferrocytochrome c + H+ (R00783, EC 1.7.2.1). Catalysed by nitrite reductase (NO-forming): AOT13_07200. Alternatively: Nitric oxide + H2O + Oxidized azurin <=> Nitrite + Reduced azurin + H+ (R00785, EC 1.7.2.1). Catalysed by nitrite reductase (NO-forming): AOT13_07200.
3. Nitric oxide => Nitrous oxide. 2 Nitric oxide + 2 Ferrocytochrome c + 2 H+ <=> Nitrous oxide + 2 Ferricytochrome c + H2O (R00294, EC 1.7.2.5). Catalysed by nitric oxide reductase subunit B: AOT13_07165.
4. Nitrous oxide => Nitrogen. Reaction R02804. No gene is listed for this step.

Further reactions
* Nitrite => Ammonia. Ammonia + 2 H2O + 6 Oxidized ferredoxin <=> Nitrite + 6 Reduced ferredoxin + 6 H+ (R00790, EC 1.7.7.1). Catalysed by ferredoxin-nitrite reductase: AOT13_05575.
* Nitrate => Nitrite. Nitrate + Hydroquinone <=> Nitrite + Quinone + H2O (R09497, EC 1.7.5.1). Catalysed by nitrate reductase / nitrite oxidoreductase, alpha subunit: narZ; nitrate reductase / nitrite oxidoreductase, beta subunit: narH; nitrate reductase gamma subunit: AOT13_11770.
* Ammonia => L-Glutamine. ATP + L-Glutamate + Ammonia <=> ADP + Orthophosphate + L-Glutamine (R00253, EC 6.3.1.2). Catalysed by glutamine synthetase: AOT13_09720.
* L-Glutamate <=> Ammonia. L-Glutamate + NAD+ + H2O <=> 2-Oxoglutarate + Ammonia + NADH + H+ (R00243, EC 1.4.1.2, 1.4.1.3). Catalysed by glutamate dehydrogenase: AOT13_15755; glutamate dehydrogenase (NAD(P)+): AOT13_04900.
* L-Glutamate <=> Ammonia. L-Glutamate + NADP+ + H2O <=> 2-Oxoglutarate + Ammonia + NADPH + H+ (R00248, EC 1.4.1.13, 1.4.1.3). Catalysed by glutamate dehydrogenase (NAD(P)+): AOT13_04900; glutamate synthase (NADPH) large chain: AOT13_05950, AOT13_10255; glutamate synthase (NADPH) small chain: AOT13_10260.
* L-Glutamine => L-Glutamate. 2 L-Glutamate + NADP+ <=> L-Glutamine + 2-Oxoglutarate + NADPH + H+ (R00114, EC 1.4.1.13). Catalysed by glutamate synthase (NADPH) large chain: AOT13_05950, AOT13_10255; glutamate synthase (NADPH) small chain: AOT13_10260.
* CO2 => HCO3-. HCO3- + H+ <=> CO2 + H2O (R10092, EC 4.2.1.1). Catalysed by carbonic anhydrase: AOT13_13425; carbonic anhydrase: AOT13_14900, AOT13_18550.
* 2-Nitropropane => Nitrite. Ethylnitronate + Oxygen + Reduced FMN <=> Acetaldehyde + Nitrite + FMN + H2O (R00025, EC 1.13.12.16). Catalysed by nitronate monooxygenase: AOT13_11410.
* Formamide => Ammonia + Formate. Formamide + H2O <=> Formate + Ammonia (R00524, EC 3.5.1.49). Catalysed by formamidase: AOT13_10130.
* Nitrile => Ammonia. Nitrile + 2 H2O <=> Carboxylate + Ammonia (R00540, EC 3.5.5.1). Catalysed by nitrilase: AOT13_12355.

Other genes on the map
* AOT13_07190: MFS transporter [K02575]
